# Cardiolipin Biosynthesis CL(16:1(9Z)/16:1(9Z)/18:3(9Z,12Z,15Z)/20:4(5Z,8Z,11Z,14Z)) (SMP0098732, PW099755)

Organism: Drosophila melanogaster
Category: Metabolite Pathway / Metabolic

## Summary
Cardiolipin (CL) is an important component of the inner mitochondrial membrane where it constitutes about 20% of the total lipid composition. It is essential for the optimal function of numerous enzymes that are involved in mitochondrial energy metabolism (Wikipedia). Cardiolipin biosynthesis occurs mainly in the mitochondria, but there also exists an alternative synthesis route for CDP-diacylglycerol that takes place in the endoplasmic reticulum. This second route may supplement this pathway. All membrane-localized enzymes are coloured dark green in the image. First, dihydroxyacetone phosphate (or glycerone phosphate) from glycolysis is used by the cytosolic enzyme glycerol-3-phosphate dehydrogenase [NAD(+)] to synthesize sn-glycerol 3-phosphate. Second, the mitochondrial outer membrane enzyme glycerol-3-phosphate acyltransferase esterifies an acyl-group to the sn-1 position of sn-glycerol 3-phosphate to form 1-acyl-sn-glycerol 3-phosphate (lysophosphatidic acid or LPA). Third, the enzyme 1-acyl-sn-glycerol-3-phosphate acyltransferase converts LPA into phosphatidic acid (PA or 1,2-diacyl-sn-glycerol 3-phosphate) by esterifying an acyl-group to the sn-2 position of the glycerol backbone. PA is then transferred to the inner mitochondrial membrane to continue cardiolipin synthesis. Fourth, magnesium-dependent phosphatidate cytidylyltransferase catalyzes the conversion of PA into CDP-diacylglycerol. Fifth, CDP-diacylglycerol--glycerol-3-phosphate 3-phosphatidyltransferase synthesizes phosphatidylglycerophosphate (PGP). Sixth, phosphatidylglycerophosphatase and protein-tyrosine phosphatase dephosphorylates PGP to form phosphatidylglycerol (PG). Last, cardiolipin synthase catalyzes the synthesis of cardiolipin by transferring a phosphatidyl group from a second CDP-diacylglycerol to PG. It requires a divalent metal cation cofactor.

## Proteins
Phosphatidate cytidylyltransferase (CdsA-RA, B6IDT4); BcDNA.GH07066 (mino, Q9Y137); 1-acyl-sn-glycerol-3-phosphate acyltransferase (Agpat1, Q9VYJ4); Glycerol-3-phosphate dehydrogenase [NAD(+)], cytoplasmic (Gpdh, Q9VML0); CDP-diacylglycerol--glycerol-3-phosphate 3-phosphatidyltransferase (PL D, Q9VE36); Phosphatidylglycerophosphatase and protein-tyrosine phosphatase 1 (PTPMT1, Q9VCI6); Probable cardiolipin synthase (CMP-forming) (CLS, Q9VBN4)

## Metabolites
CDP-DG(16:1(9Z)/16:1(9Z)); CDP-DG(18:3(9Z,12Z,15Z)/20:4(5Z,8Z,11Z,14Z)); CL(16:1(9Z)/16:1(9Z)/18:3(9Z,12Z,15Z)/20:4(5Z,8Z,11Z,14Z)); Coenzyme A; Cytidine monophosphate; Cytidine triphosphate; Dihydroxyacetone phosphate; Glycerol 3-phosphate; Hydrogen Ion; LPA(16:1(9Z)/0:0); NAD; NADH; PA(16:1(9Z)/16:1(9Z)); PG(16:1(9Z)/16:1(9Z)); PGP(16:1(9Z)/16:1(9Z)); Palmitoleyl-CoA; Phosphate; Pyrophosphate; Water

## Reactions
1. NADH + Dihydroxyacetone phosphate + Hydrogen Ion => NAD + Glycerol 3-phosphate; catalysed by Glycerol-3-phosphate dehydrogenase [NAD(+)], cytoplasmic (Gpdh)
2. Palmitoleyl-CoA + Glycerol 3-phosphate => Coenzyme A + LPA(16:1(9Z)/0:0); catalysed by BcDNA.GH07066 (mino)
3. LPA(16:1(9Z)/0:0) + Palmitoleyl-CoA => Coenzyme A + PA(16:1(9Z)/16:1(9Z)); catalysed by 1-acyl-sn-glycerol-3-phosphate acyltransferase (Agpat1)
4. Transport: PA(16:1(9Z)/16:1(9Z)) [Mitochondrial Outer Membrane] => PA(16:1(9Z)/16:1(9Z)) [Mitochondrial Inner Membrane]
5. Cytidine triphosphate + PA(16:1(9Z)/16:1(9Z)) => CDP-DG(16:1(9Z)/16:1(9Z)) + Pyrophosphate; catalysed by Phosphatidate cytidylyltransferase (CdsA-RA); EC 2.7.7.41
6. CDP-DG(16:1(9Z)/16:1(9Z)) + Glycerol 3-phosphate => Cytidine monophosphate + PGP(16:1(9Z)/16:1(9Z)); catalysed by CDP-diacylglycerol--glycerol-3-phosphate 3-phosphatidyltransferase (PL D); EC 2.7.8.5
7. PGP(16:1(9Z)/16:1(9Z)) + Water => PG(16:1(9Z)/16:1(9Z)) + Phosphate; catalysed by Phosphatidylglycerophosphatase and protein-tyrosine phosphatase 1 (PTPMT1)
8. CDP-DG(18:3(9Z,12Z,15Z)/20:4(5Z,8Z,11Z,14Z)) + PG(16:1(9Z)/16:1(9Z)) => Cytidine monophosphate + CL(16:1(9Z)/16:1(9Z)/18:3(9Z,12Z,15Z)/20:4(5Z,8Z,11Z,14Z)); catalysed by Probable cardiolipin synthase (CMP-forming) (CLS)

## Linked pathways
Glycolysis via Dihydroxyacetone phosphate

## References
PMID 21676256, PMID 22409430, PMID 21985965, PMID 10731132, PMID 12537568, PMID 12537572